One subsystem of AGORA2 Escherichia coli KTE75, a genome-scale metabolic model of Escherichia coli KTE75, version 2.01: 26 reactions and 29 genes.

1. 1,4-beta-D-Glucan glucohydrolase, EC 3.2.1.21
   cellobiose + H2O → 2 D-glucose  (cytosol)
   Genes: WP_001561646.1

2. beta-glucosidase (methyl-alpha-D-glucoside), EC 3.2.1.21
   H2O + alpha-Methyl-D-glucoside ⇌ D-glucose + methanol  (cytosol)
   Genes: WP_001561646.1

3. beta-glucosidase, EC 3.2.1.21
   H2O + beta-Methylglucoside ⇌ D-glucose + methanol  (cytosol)
   Genes: WP_001561646.1

4. Maltose phosphorylase, EC 2.4.1.8
   Maltose + phosphate ⇌ beta D-Glucose 1-phosphate + D-glucose  (cytosol)
   Genes: A1UM_RS03910 and A1UM_RS03910

5. alpha,alpha-Trehalose:orthophosphate beta-D-glucosyltransferase, EC 2.4.1.64
   phosphate + Trehalose ⇌ beta D-Glucose 1-phosphate + D-glucose  (cytosol)
   Genes: A1UM_RS03910 and A1UM_RS03910

6. Sucrose:sucrose 1F-beta-D-fructosyltransferase
   2 Sucrose ⇌ 1F-beta-D-Fructosylsucrose + D-glucose  (cytosol)
   Genes: A1UM_RS06680 or WP_001317750.1

7. beta-glucoside kinase, cellobiose kinase
   ATP + cellobiose → 6-Phospho-beta-D-glucosyl-(1,4)-D-glucose + ADP + H+  (cytosol)
   Genes: WP_001116587.1 or A1UM_RS05570

8. glycogen synthase (ADPGlc), EC 2.4.1.21
   ADP alpha-D-glucoside(2-) → ADP + Glycogen + H+  (cytosol)
   Genes: A1UM_RS14860

9. glycogen phosphorylase
   Glycogen + phosphate → D-Glucose 1-phosphate  (cytosol)
   Genes: (A1UM_RS14960 or WP_001562207.1) or (A1UM_RS14865 or WP_000993444.1)

10. 3 phospho D glyceroyl phosphate alpha D glucose 1 phosphate 6 phosphotransferase
   3-Phospho-D-glyceroyl phosphate + D-Glucose 1-phosphate ⇌ 3-Phospho-D-glycerate + Alpha-D-Glucose 1,6-bisphosphate  (cytosol)
   Genes: A1UM_RS12100

11. Maltodextrin phosphorylase (maltopentaose), EC 2.4.1.1
   maltopentaose + phosphate ⇌ D-Glucose 1-phosphate + Maltotetraose  (cytosol)
   Genes: WP_001562207.1 or A1UM_RS14960

12. Maltodextrin phosphorylase (maltohexaose), EC 2.4.1.1
   Maltohexaose + phosphate ⇌ D-Glucose 1-phosphate + maltopentaose  (cytosol)
   Genes: WP_001562207.1 or A1UM_RS14960

13. Maltodextrin phosphorylase (maltoheptaose), EC 2.4.1.1
   maltoheptaose + phosphate ⇌ D-Glucose 1-phosphate + Maltohexaose  (cytosol)
   Genes: WP_001562207.1 or A1UM_RS14960

14. Amylomaltase (maltohexaose), EC 2.4.1.25
   Maltose + Maltohexaose → D-glucose + maltoheptaose  (cytosol)
   Genes: A1UM_RS14965

15. Amylomaltase (maltopentaose), EC 2.4.1.25
   Maltose + maltopentaose → D-glucose + Maltohexaose  (cytosol)
   Genes: A1UM_RS14965

16. Amylomaltase (maltotetraose), EC 2.4.1.25
   Maltose + Maltotetraose → D-glucose + maltopentaose  (cytosol)
   Genes: A1UM_RS14965

17. maltose-6-phosphate hydrolase, EC 3.2.1.122
   H2O + Maltose 6-phosphate → D-Glucose 6-phosphate + D-glucose  (cytosol)

18. alpha,alpha-trehalose-phosphate synthase (UDP-forming), EC 2.4.1.15
   D-Glucose 6-phosphate + UDPglucose → H+ + alpha,alpha-Trehalose 6-phosphate + UDP  (cytosol)
   Genes: A1UM_RS01575

19. trehalose-6-phosphate hydrolase, EC 3.2.1.93
   H2O + alpha,alpha-Trehalose 6-phosphate → D-Glucose 6-phosphate + D-glucose  (cytosol)
   Genes: A1UM_RS26440

20. trehalose-phosphatase, EC 3.1.3.12
   H2O + alpha,alpha-Trehalose 6-phosphate → phosphate + Trehalose  (cytosol)
   Genes: A1UM_RS01570

21. maltose trehalose isomerase, EC 5.4.99.16
   Trehalose ⇌ Maltose  (cytosol)
   Genes: WP_000049098.1 or A1UM_RS17650

22. Amylomaltase (maltotriose), EC 2.4.1.25
   Maltose + maltotriose → D-glucose + Maltotetraose  (cytosol)
   Genes: A1UM_RS14965

23. Alpha-Glucosidase, EC 3.2.1.20
   H2O + Maltose → 2 D-glucose  (cytosol)
   Genes: WP_001562137.1 or A1UM_RS23725 or A1UM_RS08900

24. maltose O-acetyltransferase, EC 2.3.1.79
   Acetyl-CoA + Maltose ⇌ Acetyl-maltose + CoA  (cytosol)
   Genes: A1UM_RS23450 or WP_000102539.1

25. Alpha, Alpha-Trehalase, EC 3.2.1.28
   H2O + Trehalose → 2 D-glucose  (cytosol)
   Genes: (A1UM_RS05220 or WP_001563144.1) or A1UM_RS14380 or (WP_001563399.1 or A1UM_RS02900)

26. UDPglucose Pyrophosphohydrolase, EC 3.6.1.45, 3.6.1.8, 3.6.1.9
   H2O + UDPglucose → D-Glucose 1-phosphate + 2 H+ + UMP  (cytosol)
   Genes: A1UM_RS23345

Genes: A1UM_RS14965, WP_001561646.1, WP_001116587.1, A1UM_RS05570, A1UM_RS12100, A1UM_RS14960, WP_001562207.1, A1UM_RS14865, WP_000993444.1, A1UM_RS14860, WP_001562137.1, A1UM_RS23725, A1UM_RS08900, A1UM_RS23450, WP_000102539.1, A1UM_RS03910, WP_000049098.1, A1UM_RS17650, A1UM_RS06680, WP_001317750.1, A1UM_RS26440, A1UM_RS01570, A1UM_RS01575, A1UM_RS05220, WP_001563144.1, A1UM_RS14380, WP_001563399.1, A1UM_RS02900, A1UM_RS23345

Subsystem: Starch and sucrose metabolism